One subsystem of Pseudomonas_E_sp_S36_bc31_testmultiplegenomes (TheMEMOLab/SalmonMicrobialGenomeAtlas_SMGA), a genome-scale metabolic model of an organism or community that the file does not name: 6 reactions and 6 genes.
The model file names no subsystems; reactions are grouped by the subsystem or pathway that their identifiers have in BiGG, VMH, KEGG or MetaCyc, so a group may be only a fragment of its pathway.

- H2O + Sn-Glycero-3-phosphocholine -> H+ + Glycerol 3-phosphate + Choline in the cytosol. sn Glycero 3 phosphocholine glycerophosphohydrolase (EC 3.1.4.2, 3.1.4.46), encoded by Pseudomonas_E_sp._S36_bc31__testmultiplegenomes.RAST.CDS.82.
- Nicotinamide adenine dinucleotide + Glycerol 3-phosphate <-> H+ + Nicotinamide adenine dinucleotide - reduced + Dihydroxyacetone phosphate in the cytosol. sn Glycerol 3 phosphate NAD plus 2 oxidoreductase (EC 1.1.1.8, 1.1.1.94), encoded by Pseudomonas_E_sp._S36_bc31__testmultiplegenomes.RAST.CDS.5965.
- Nicotinamide adenine dinucleotide phosphate + Glycerol 3-phosphate <-> H+ + Nicotinamide adenine dinucleotide phosphate - reduced + Dihydroxyacetone phosphate in the cytosol. sn Glycerol 3 phosphate NADP plus 2 oxidoreductase (EC 1.1.1.94), encoded by Pseudomonas_E_sp._S36_bc31__testmultiplegenomes.RAST.CDS.5965.
- H+ + Flavin adenine dinucleotide oxidized + Glycerol 3-phosphate <-> Flavin adenine dinucleotide reduced + Dihydroxyacetone phosphate in the cytosol. sn Glycerol 3 phosphate acceptor 2 oxidoreductase (EC 1.1.5.3, 1.1.99.5), encoded by Pseudomonas_E_sp._S36_bc31__testmultiplegenomes.RAST.CDS.3362 or Pseudomonas_E_sp._S36_bc31__testmultiplegenomes.RAST.CDS.5501.
- H2O + Sn-Glycero-3-phosphoethanolamine -> H+ + Ethanolamine + Glycerol 3-phosphate in the cytosol. sn Glycero 3 phosphoethanolamine glycerophosphohydrolase (EC 3.1.4.2, 3.1.4.46), encoded by Pseudomonas_E_sp._S36_bc31__testmultiplegenomes.RAST.CDS.82.
- Ethanolamine -> Ammonium + Acetaldehyde in the cytosol. ethanolamine ammonia lyase acetaldehyde forming (EC 4.3.1.7), encoded by Pseudomonas_E_sp._S36_bc31__testmultiplegenomes.RAST.CDS.4973 or Pseudomonas_E_sp._S36_bc31__testmultiplegenomes.RAST.CDS.4974.

Subsystem: Glycerophospholipid metabolism